# Cyanoamino acid metabolism - Streptomyces sp. RPA4-2
KEGG pathway srpz00460
Organism: Streptomyces sp. RPA4-2 (Prokaryotes > Bacteria > Actinomycetota > Streptomyces)
Genes are placed on KEGG's reference pathway by orthology. The organism may not use every step.
Class: Metabolism > Metabolism of other amino acids

## Reactions
* alpha-Aminopropiononitrile => Alanine. alpha-Aminopropiononitrile + 2 H2O <=> Alanine + Ammonia (R03542, EC 3.5.5.1). Catalysed by nitrilase: HEP85_38770.
* gamma-Amino-gamma-cyanobutanoate => Glutamate. gamma-Amino-gamma-cyanobutanoate + 2 H2O <=> Glutamate + Ammonia (R01887, EC 3.5.5.1). Catalysed by nitrilase: HEP85_38770.
* 3-Cyano-L-alanine => gamma-Glutamyl-beta-cyanoalanine. 3-Cyano-L-alanine + L-Glutamate <=> gamma-Glutamyl-beta-cyanoalanine + H2O (R03970, EC 2.3.2.2). Catalysed by gamma-glutamyltranspeptidase / glutathione hydrolase: ggt (HEP85_31425), HEP85_31520.
* 3-Aminopropiononitrile => gamma-Glutamyl-beta-aminopropiononitrile. 3-Aminopropiononitrile + L-Glutamate <=> gamma-Glutamyl-beta-aminopropiononitrile + H2O (R03971, EC 2.3.2.2). Catalysed by gamma-glutamyltranspeptidase / glutathione hydrolase: ggt, HEP85_31520.
* Dhurrin => (S)-4-Hydroxymandelonitrile. Dhurrin + H2O <=> (S)-4-Hydroxymandelonitrile + beta-D-Glucose (R10035, EC 3.2.1.21). Catalysed by beta-glucosidase: HEP85_13420, HEP85_28205; beta-glucosidase: HEP85_13915, HEP85_15550, HEP85_35525.
* Glycine <=> L-Serine. 5,10-Methylenetetrahydrofolate + Glycine + H2O <=> Tetrahydrofolate + L-Serine (R00945, EC 2.1.2.1). Catalysed by glycine hydroxymethyltransferase: HEP85_24645, glyA (HEP85_27375), glyA (HEP85_27885), glyA (HEP85_44275).
* Prunasin => Mandelonitrile. Prunasin + H2O <=> Mandelonitrile + D-Glucose (R02558, EC 3.2.1.21). Catalysed by beta-glucosidase: HEP85_13420, HEP85_28205; beta-glucosidase: HEP85_13915, HEP85_15550, HEP85_35525.
* Amygdalin => Prunasin. Prunasin + D-Glucose <=> Amygdalin + H2O (R02985, EC 3.2.1.21). Catalysed by beta-glucosidase: HEP85_13420, HEP85_28205; beta-glucosidase: HEP85_13915, HEP85_15550, HEP85_35525.
* Lotaustralin => (2R)-2-Hydroxy-2-methylbutanenitrile. Lotaustralin + H2O <=> (2R)-2-Hydroxy-2-methylbutanenitrile + beta-D-Glucose (R10039, EC 3.2.1.21). Catalysed by beta-glucosidase: HEP85_13420, HEP85_28205; beta-glucosidase: HEP85_13915, HEP85_15550, HEP85_35525.
* Linamarin => Acetone cyanohydrin. Linamarin + H2O <=> Acetone cyanohydrin + beta-D-Glucose (R10040, EC 3.2.1.21). Catalysed by beta-glucosidase: HEP85_13420, HEP85_28205; beta-glucosidase: HEP85_13915, HEP85_15550, HEP85_35525.
